One subsystem of 292.0 (lanl/friendlyNets), a genome-scale metabolic model of Burkholderia cepacia: 15 reactions and 19 genes.
The model file names no subsystems; reactions are grouped by the subsystem or pathway that their identifiers have in BiGG, VMH, KEGG or MetaCyc, so a group may be only a fragment of its pathway.

1. chorismate:L-glutamine aminotransferase, EC 2.6.1.85
   L-Glutamine + Chorismate ⇌ L-Glutamate + ADC  (cytosol)
   Genes: WP_069253232.1 or WP_059554485.1

2. 7,8-dihydropteroate:L-glutamate ligase (ADP-forming), EC 6.3.2.12, 6.3.2.17
   ATP + L-Glutamate + Dihydropteroate → ADP + Phosphate + H+ + Dihydrofolate  (cytosol)
   Genes: WP_021158730.1 and WP_021158730.1

3. Tetrahydrofolate:L-glutamate gamma-ligase (ADP-forming), EC 6.3.2.17
   ATP + L-Glutamate + Tetrahydrofolate → THF-L-glutamate + ADP + Phosphate + H+  (cytosol)
   Genes: WP_021158730.1

4. 4-amino-4-deoxychorismate pyruvate-lyase, EC 4.1.3.38
   ADC → Pyruvate + H+ + ABEE  (cytosol)
   Genes: WP_069253232.1 or WP_069253614.1

5. 2-amino-4-hydroxy-6-hydroxymethyl-7,8-dihydropteridine-diphosphate:4-aminobenzoate 2-amino-4-hydroxydihydropteridine-6-methenyltransferase, EC 2.5.1.15
   ABEE + 2-Amino-4-hydroxy-6-hydroxymethyl-7-8-dihydropteridinediphosphate → PPi + H+ + Dihydropteroate  (cytosol)
   Genes: WP_021162208.1 or WP_124923254.1

6. 2-amino-4-hydroxy-6-hydroxymethyl-7,8-dihydropteridine:4-aminobenzoate 2-amino-4-hydroxydihydropteridine-6-methenyltransferase, EC 2.5.1.15
   ABEE + 6-hydroxymethyl dihydropterin ⇌ H2O + Dihydropteroate  (cytosol)
   Genes: WP_021162208.1 or WP_124923254.1

7. GTP 8,9-hydrolase, EC 3.5.4.16
   H2O + GTP → Formamidopyrimidine nucleoside triphosphate  (cytosol)
   Genes: folE2 or WP_069255218.1 or folE

8. formamidopyrimidine nucleoside triphosphate amidohydrolase, EC 3.5.4.16
   Formamidopyrimidine nucleoside triphosphate + H2O ⇌ 2,5-Diaminopyrimidine nucleoside triphosphate + Formate + H+  (cytosol)
   Genes: folE2 or WP_069255218.1 or folE

9. 2,5-Diaminopyrimidine nucleoside triphosphate mutase, EC 3.5.4.16
   2,5-Diaminopyrimidine nucleoside triphosphate ⇌ 2,5-Diamino-6-(5'-triphosphoryl-3',4'-trihydroxy-2'-oxopentyl)- amino-4-oxopyrimidine  (cytosol)
   Genes: folE2 or WP_069255218.1 or folE

10. 2-Amino-4-hydroxy-6-(erythro-1,2,3-trihydroxypropyl) dihydropteridine triphosphate hydrolase, EC 3.5.4.16
   2,5-Diamino-6-(5'-triphosphoryl-3',4'-trihydroxy-2'-oxopentyl)- amino-4-oxopyrimidine → H2O + 7,8-Dihydroneopterin 3'-triphosphate  (cytosol)
   Genes: folE2 or WP_069255218.1 or WP_048026516.1 or folE

11. Dihydroneopterin triphosphate pyrophosphatase, EC 3.6.1.-, 3.6.1.67
   7,8-Dihydroneopterin 3'-triphosphate + H2O → Dihydroneopterin phosphate + PPi + 2 H+  (cytosol)
   Genes: WP_059674726.1

12. 2-Amino-4-hydroxy-6-(erythro-1,2,3-trihydroxypropyl) dihydropteridine triphosphate phosphohydrolase (alkaline optimum), EC 3.1.3.1
   3 H2O + 7,8-Dihydroneopterin 3'-triphosphate → 3 Phosphate + 3 H+ + Dihydroneopterin  (cytosol)
   Genes: WP_021159396.1 or WP_059498231.1 or WP_269466141.1 or WP_059553733.1 or WP_069254594.1

13. 2-amino-4-hydroxy-6-(D-erythro-1,2,3-trihydroxypropyl)-7,8-dihydropteridine glycolaldehyde-lyase, EC 4.1.2.25
   Dihydroneopterin ⇌ Glycolaldehyde + 6-hydroxymethyl dihydropterin  (cytosol)
   Genes: WP_069254922.1 or WP_069253842.1

14. ATP:2-amino-4-hydroxy-6-hydroxymethyl-7,8-dihydropteridine 6'-pyrophosphotransferase, EC 2.7.6.3
   ATP + 6-hydroxymethyl dihydropterin → AMP + H+ + 2-Amino-4-hydroxy-6-hydroxymethyl-7-8-dihydropteridinediphosphate  (cytosol)
   Genes: WP_021162208.1

15. 7-aminomethyl-7-carbaguanine:NADP+ oxidoreductase, EC 1.7.1.13
   Base Q + 2 NADP ⇌ 7-Cyano-7-deazaguanine + 2 NADPH + 3 H+  (cytosol)
   Genes: WP_069253780.1

Genes: WP_021162208.1, WP_124923254.1, WP_069254922.1, WP_069253842.1, WP_059674726.1, folE2, WP_069255218.1, WP_048026516.1, folE, WP_021159396.1, WP_059498231.1, WP_269466141.1, WP_059553733.1, WP_069254594.1, WP_069253232.1, WP_069253614.1, WP_059554485.1, WP_021158730.1, WP_069253780.1

Subsystem: Folate biosynthesis